Path2Models BMID000000140975: Tropane, piperidine and pyridine alkaloid biosynthesis
Organism: Thermosynechococcus elongatus (strain BP-1)
3 reactions and 3 genes.
The model assigns no subsystems; reactions are grouped by the KEGG pathway of their KEGG reaction, so a group may be only a fragment of its pathway. Arrows are two-way because the pipeline did not curate directions.

1. L-Phenylalanine:2-oxoglutarate aminotransferase, EC 2.6.1.1, 2.6.1.24, 2.6.1.42, 2.6.1.5, 2.6.1.57, 2.6.1.58, 2.6.1.60, 2.6.1.7, 2.6.1.9
   2-oxoglutarate + L-phenylalanine ⇌ keto-phenylpyruvate + L-glutamate  (intracellular)
   Genes: tlr0281 or tll2357

2. L-phenylalanine:pyruvate aminotransferase, EC 2.6.1.58
   pyruvate + L-phenylalanine ⇌ keto-phenylpyruvate + L-alanine zwitterion  (intracellular)
   Genes: tll2357 or tlr0281

3. L-lysine carboxy-lyase (cadaverine-forming), EC 4.1.1.18
   H(+) + L-lysinium(1+) ⇌ CO(2) + cadaverine  (intracellular)
   Genes: tlr1866

Genes: tlr0281, tll2357, tlr1866